Inorganic Ion Transport and Metabolism in Tritonibacter mobilis F1926
Subsystem of KBase model GCF_000376545.2, a genome-scale metabolic model of Tritonibacter mobilis F1926. It holds 11 reactions and 18 genes.
The model file names no subsystems; reactions are grouped by the subsystem or pathway that their identifiers have in BiGG, VMH, KEGG or MetaCyc, so a group may be only a fragment of its pathway.

1. Cadmium-translocating P-type ATPase, EC 3.6.3.3, 3.6.3.46, 3.A.3.-.-
   H2O [cytosol] + ATP [cytosol] + Cd2+ [cytosol] => ADP [cytosol] + Phosphate [cytosol] + H+ [cytosol] + Cd2+ [extracellular space]
   Genes: K529_RS22585 and K529_RS22160 and K529_RS22275 and K529_RS03470

2. FMNH2-dependent monooxygenase (sulfoacetate)
   O2 + FMNH2 + Sulfoacetate => H2O + Glyoxalate + FMN + H+ + Sulfite  (cytosol)
   Genes: K529_RS22060

3. phosphate-transporting ATPase, EC 3.6.3.27, 3.A.1.7.-, 7.3.2.1
   H2O [cytosol] + ATP [cytosol] + Phosphate [extracellular space] <=> ADP [cytosol] + 2 Phosphate [cytosol] + H+ [cytosol]
   Genes: pstB and pstC and pstA and K529_RS12455 and K529_RS07030

4. zinc transport via ABC system, EC 3.A.1.15.-, 7.2.2.s
   H2O [cytosol] + ATP [cytosol] + Zn2+ [extracellular space] => ADP [cytosol] + Phosphate [cytosol] + Zn2+ [cytosol] + H+ [cytosol]
   Genes: K529_RS19740 and K529_RS19730 and K529_RS19725

5. FMN-dependent monooxygenase (taurine), EC 1.14.14.5
   O2 + Taurine + FMNH2 => H2O + FMN + H+ + Sulfite + Aminoacetaldehyde  (cytosol)
   Genes: K529_RS22060

6. sulfate-transporting ATPase, EC 3.6.3.25
   H2O [cytosol] + ATP [cytosol] + Sulfate [extracellular space] => ADP [cytosol] + Phosphate [cytosol] + Sulfate [cytosol] + H+ [cytosol]
   Genes: K529_RS20165 and cysP and cysT and cysW and K529_RS19915

7. ATP phosphohydrolase (ferric-ion-transporting), EC 3.6.3.30, 7.2.2.e
   H2O [cytosol] + ATP [cytosol] + fe3 [extracellular space] => ADP [cytosol] + Phosphate [cytosol] + H+ [cytosol] + fe3 [cytosol]

8. Mercury (Hg+2) ABC transporter
   H2O [cytosol] + ATP [cytosol] + Hg2+ [cytosol] => ADP [cytosol] + Phosphate [cytosol] + H+ [cytosol] + Hg2+ [extracellular space]
   Genes: K529_RS22585 and K529_RS22160 and K529_RS22275 and K529_RS03470

9. FMNH2-dependent monooxygenase (ethanesulfonate)
   O2 + FMNH2 + ethanesulfonate => H2O + FMN + H+ + Acetaldehyde + Sulfite  (cytosol)
   Genes: K529_RS22060

10. thiosulfate transport via ABC system, EC 3.6.3.25, 7.3.2.d
   H2O [cytosol] + ATP [cytosol] + H2S2O3 [extracellular space] => ADP [cytosol] + Phosphate [cytosol] + H+ [cytosol] + H2S2O3 [cytosol]
   Genes: cysP or (K529_RS20165 and K529_RS19915)

11. FMNH2-dependent monooxygenase, EC 1.14.14.5
   O2 + FMNH2 + Isethionate => H2O + FMN + H+ + Sulfite + Glycolaldehyde  (cytosol)
   Genes: K529_RS22060